benzoyl-CoA degradation I (aerobic) in an organism or community that the file does not name
Subsystem of GCA_000165735.1 (dienerlab/2026_strain_course), a genome-scale metabolic model of an organism or community that the file does not name. It holds 42 reactions and 3 genes.

1. Succinyl-CoA:acetyl-CoA C-acyltransferase, EC 2.3.1.16, 2.3.1.9
   CoA + 3-Oxoadipyl-CoA => Acetyl-CoA + Succinyl-CoA  (cytosol)
   Genes: GL538208_1_262

2. (S)-3-Hydroxybutanoyl-CoA:NAD+ oxidoreductase, EC 1.1.1.35
   NAD + (S)-3-Hydroxybutyryl-CoA <=> H+ + NADH + Acetoacetyl-CoA  (cytosol)
   Genes: GL538208_1_500

3. 3-Hydroxypropionyl-CoA hydro-lyase, EC 4.2.1.116
   3-Hydroxypropanoyl-CoA <=> H2O + Acrylyl-CoA  (cytosol)
   Genes: GL538177_1_31

4. 3-Hydroxyisopentyl-CoA hydro-lyase, EC 4.2.1.17
   3-Hydroxyisovaleryl-CoA <=> H2O + H+ + Dimethylacryloyl-CoA  (cytosol)
   Genes: GL538177_1_31

5. (S)-3-Hydroxydodecanoyl-CoA hydro-lyase, EC 4.2.1.74
   (S)-3-Hydroxydodecanoyl-CoA <=> H2O + (2E)-Dodecenoyl-CoA  (cytosol)
   Genes: GL538177_1_31

6. (2S,3S)-3-Hydroxy-2-methylbutanoyl-CoA hydro-liase, EC 4.2.1.150
   2-methyl-3-hydroxy-butyryl-CoA <=> H2O + Tiglyl-CoA  (cytosol)
   Genes: GL538177_1_31

7. Enoyl-CoA-hydratase-1, EC 4.2.1.17
   H2O + H+ + Tiglyl-CoA <=> 3-Hydroxy-2-methyl-butyryl-CoA  (cytosol)
   Genes: GL538177_1_31

8. (S)-3-Hydroxyisobutyryl-CoA hydro-lyase, EC 4.2.1.150
   H2O + Methacrylyl-CoA <=> (S)-3-Hydroxyisobutyryl-CoA  (cytosol)
   Genes: GL538177_1_31

9. (S)-3-Hydroxyhexadecanoyl-CoA:NAD+ oxidoreductase, EC 1.1.1.35
   NAD + (S)-3-Hydroxyhexadecanoyl-CoA <=> H+ + NADH + 3-Oxopalmitoyl-CoA  (cytosol)
   Genes: GL538208_1_500

10. (S)-3-Hydroxyhexadecanoyl-CoA hydro-lyase, EC 4.2.1.74
   (S)-3-Hydroxyhexadecanoyl-CoA <=> H2O + (2E)-Hexadecenoyl-CoA  (cytosol)
   Genes: GL538177_1_31

11. (S)-3-Hydroxydodecanoyl-CoA:NAD+ oxidoreductase, EC 1.1.1.35
   NAD + (S)-3-Hydroxydodecanoyl-CoA <=> H+ + NADH + 3-Oxododecanoyl-CoA  (cytosol)
   Genes: GL538208_1_500

12. (S)-Hydroxydecanoyl-CoA:NAD+ oxidoreductase, EC 1.1.1.35
   NAD + (S)-Hydroxydecanoyl-CoA <=> H+ + NADH + 3-Oxodecanoyl-CoA  (cytosol)
   Genes: GL538208_1_500

13. (S)-Hydroxydecanoyl-CoA hydro-lyase, EC 4.2.1.74
   (S)-Hydroxydecanoyl-CoA <=> H2O + (2E)-Decenoyl-CoA  (cytosol)
   Genes: GL538177_1_31

14. (S)-Hydroxyoctanoyl-CoA:NAD+ oxidoreductase, EC 1.1.1.35
   NAD + (S)-Hydroxyoctanoyl-CoA <=> H+ + NADH + 3-Oxooctanoyl-CoA  (cytosol)
   Genes: GL538208_1_500

15. (S)-Hydroxyoctanoyl-CoA hydro-lyase, EC 4.2.1.74
   (S)-Hydroxyoctanoyl-CoA <=> H2O + (2E)-Octenoyl-CoA  (cytosol)
   Genes: GL538177_1_31

16. (S)-Hydroxyhexanoyl-CoA:NAD+ oxidoreductase, EC 1.1.1.35
   NAD + (S)-Hydroxyhexanoyl-CoA <=> H+ + NADH + 3-Oxohexanoyl-CoA  (cytosol)
   Genes: GL538208_1_500

17. (S)-Hydroxyhexanoyl-CoA hydro-lyase, EC 4.2.1.74
   (S)-Hydroxyhexanoyl-CoA <=> H2O + (2E)-Hexenoyl-CoA  (cytosol)
   Genes: GL538177_1_31

18. 3alpha,7alpha,24-trihydroxy-5beta-cholestanoyl-CoA:NAD+ oxidoreductase, EC 1.1.1.35
   NAD + 3alpha,7alpha,24-Trihydroxy-5beta-cholestanoyl-CoA <=> H+ + NADH + 3alpha,7alpha-Dihydroxy-5beta-24-oxocholestanoyl-CoA  (cytosol)
   Genes: GL538208_1_500

19. 3alpha,7alpha,12alpha,24-tetrahydroxy-5beta-cholestanoyl-CoA:NAD+ oxidoreductase, EC 1.1.1.35
   NAD + 3alpha,7alpha,12alpha,24-Tetrahydroxy-5beta-cholestanoyl-CoA <=> H+ + NADH + 3alpha,7alpha,12alpha-Trihydroxy-5beta-24-oxocholestanoyl-CoA  (cytosol)
   Genes: GL538208_1_500

20. 3alpha,7alpha,12alpha,24-tetrahydroxy-5beta-cholestanoyl-CoA:NAD+ oxidoreductase, EC 1.1.1.35
   NAD + (24R,25R)-3alpha,7alpha,12alpha,24-Tetrahydroxy-5beta-cholestan-26- oyl-CoA <=> H+ + NADH + 3alpha,7alpha,12alpha-Trihydroxy-5beta-24-oxocholestanoyl-CoA  (cytosol)
   Genes: GL538208_1_500

21. (3S)-3-Hydroxyacyl-CoA:NAD+ oxidoreductase, EC 1.1.1.35
   NAD + (Hydroxymethylphenyl)succinyl-CoA <=> H+ + NADH + Benzoylsuccinyl-CoA  (cytosol)
   Genes: GL538208_1_500

22. cis-2-Methyl-5-isopropylhexa-2,5-dienoyl-CoA hydro-lyase, EC 4.2.1.17
   H2O + cis-2-Methyl-5-isopropylhexa-2,5-dienoyl-CoA <=> 3-Hydroxy-2,6-dimethyl-5-methylene-heptanoyl-CoA  (cytosol)
   Genes: GL538177_1_31

23. trans-2-Methyl-5-isopropylhexa-2,5-dienoyl-CoA hydro-lyase, EC 4.2.1.17
   H2O + trans-2-Methyl-5-isopropylhexa-2,5-dienoyl-CoA <=> 3-Hydroxy-2,6-dimethyl-5-methylene-heptanoyl-CoA  (cytosol)
   Genes: GL538177_1_31

24. (S)-3-hydroxyacyl-CoA:NAD+ oxidoreductase, EC 1.1.1.35
   H+ + NADH + 3-Oxoadipyl-CoA => NAD + (3S)-3-Hydroxyadipyl-CoA  (cytosol)
   Genes: GL538208_1_500

25. (3S)-3-hydroxyacyl-CoA hydro-lyase, EC 4.2.1.17
   H2O + 5-Carboxy-2-pentenoyl-CoA <=> H+ + (3S)-3-Hydroxyadipyl-CoA  (cytosol)
   Genes: GL538177_1_31

26. (3S)-3-Hydroxyacyl-CoA:NAD+ oxidoreductase, EC 1.1.1.35
   NAD + (S)-3-Hydroxyacyl-CoA <=> H+ + NADH + 3-Oxoacyl-CoA  (cytosol)
   Genes: GL538208_1_500

27. (3S)-3-Hydroxyacyl-CoA hydro-lyase, EC 4.2.1.74
   (S)-3-Hydroxyacyl-CoA <=> H2O + trans-2-Enoyl-CoA  (cytosol)
   Genes: GL538177_1_31

28. (3R)-3-Hydroxyacyl-CoA hydro-lyase, EC 4.2.1.17
   (R)-3-Hydroxyacyl-CoA <=> H2O + cis-2,3-Dehydroacyl-CoA  (cytosol)
   Genes: GL538177_1_31

29. (S)-3-Hydroxytetradecanoyl-CoA:NAD+ oxidoreductase, EC 1.1.1.35
   H+ + NADH + 3-Oxotetradecanoyl-CoA => NAD + (S)-3-Hydroxytetradecanoyl-CoA  (cytosol)
   Genes: GL538208_1_500

30. (S)-3-Hydroxytetradecanoyl-CoA hydro-lyase, EC 4.2.1.74
   (S)-3-Hydroxytetradecanoyl-CoA <=> H2O + (2E)-Tetradecenoyl-CoA  (cytosol)
   Genes: GL538177_1_31

31. rxn07679, EC 4.2.1.74
   3-Hydroxy-OPC8-CoA <=> H2O + trans-2-Enoyl-OPC8-CoA  (cytosol)
   Genes: GL538177_1_31

32. rxn07680, EC 1.1.1.35
   NAD + 3-Hydroxy-OPC8-CoA <=> H+ + NADH + 3-Oxo-OPC8-CoA  (cytosol)
   Genes: GL538208_1_500

33. rxn07683, EC 4.2.1.74
   3-Hydroxy-OPC6-CoA <=> H2O + trans-2-Enoyl-OPC6-CoA  (cytosol)
   Genes: GL538177_1_31

34. rxn07684, EC 1.1.1.35
   NAD + 3-Hydroxy-OPC6-CoA <=> H+ + NADH + 3-Oxo-OPC6-CoA  (cytosol)
   Genes: GL538208_1_500

35. rxn07687, EC 4.2.1.74
   3-Hydroxy-OPC4-CoA <=> H2O + trans-2-Enoyl-OPC4-CoA  (cytosol)
   Genes: GL538177_1_31

36. rxn07688, EC 1.1.1.35
   NAD + 3-Hydroxy-OPC4-CoA <=> H+ + NADH + 3-Oxo-OPC4-CoA  (cytosol)
   Genes: GL538208_1_500

37. 3-hydroxy-5-methylhex-4-enoyl-CoA hydro-lyase, EC 4.2.1.17
   H2O + (2E)-5-Methylhexa-2,4-dienoyl-CoA <=> 3-Hydroxy-5-methylhex-4-enoyl-CoA  (cytosol)
   Genes: GL538177_1_31

38. 3-hydroxy-5-methylhex-4-enoyl-CoA:NAD+ oxidoreductase, EC 1.1.1.35
   NAD + 3-Hydroxy-5-methylhex-4-enoyl-CoA <=> H+ + NADH + 5-Methyl-3-oxo-4-hexenoyl-CoA  (cytosol)
   Genes: GL538208_1_500

39. 3-hydroxyacyl-CoA dehydratase (3-hydroxyoctadecanoyl-CoA), EC 4.2.1.17
   (S)-3-Hydroxyoctadecanoyl-CoA <=> H2O + (2E)-Octadecenoyl-CoA  (cytosol)
   Genes: GL538177_1_31

40. 3-hydroxyacyl-CoA dehydrogenase (3-oxooctadecanoyl-CoA), EC 1.1.1.35
   NAD + (S)-3-Hydroxyoctadecanoyl-CoA => H+ + NADH + 3-Oxostearoyl-CoA  (cytosol)
   Genes: GL538208_1_500

41. Enoyl-CoA hydratase, EC 4.2.1.17
   H2O + H+ + Methacrylyl-CoA <=> 3-Hydroxyisobutyryl-CoA  (cytosol)
   Genes: GL538177_1_31

42. 3-Hydroxy-2-methylpropanoate:NAD+ oxidoreductase, EC 1.1.1.35
   NAD + (2R)-3-hydroxy-2-methylpropanoate <=> H+ + NADH + (2S)-2-methyl-3-oxopropanoate  (cytosol)
   Genes: GL538208_1_500

Genes: GL538208_1_262, GL538208_1_500, GL538177_1_31